Organism: Mus musculus
Category: Metabolic

Summary:
A triglyceride (TG, triacylglycerol, TAG, or triacylglyceride) is an ester derived from glycerol and three fatty acids. Triglycerides are the main constituents of body fat in humans and other animals, as well as vegetable fat. They are also present in the blood to enable the bidirectional transference of adipose fat and blood glucose from the liver, and are a major component of human skin oils (Wikipedia). De novo biosynthesis of triglycerides is also known as the phosphatidic acid pathway, and it is mainly associated with the liver and adipose tissue. All membrane-localized enzymes are coloured dark green in the image. First, dihydroxyacetone phosphate (or glycerone phosphate) from glycolysis is used by the cytosolic enzyme glycerol-3-phosphate dehydrogenase [NAD(+)] to synthesize sn-glycerol 3-phosphate. Second, the mitochondrial outer membrane enzyme glycerol-3-phosphate acyltransferase esterifies an acyl-group to the sn-1 position of sn-glycerol 3-phosphate to form 1-acyl-sn-glycerol 3-phosphate (lysophosphatidic acid or LPA). The next three steps are localized to the endoplasmic reticulum membrane. The enzyme 1-acyl-sn-glycerol-3-phosphate acyltransferase converts LPA into phosphatidic acid (1,2-diacyl-sn-glycerol 3-phosphate) by esterifying an acyl-group to the sn-2 position of the glycerol backbone. Next, magnesium-dependent phosphatidate phosphatase catalyzes the conversion of phosphatidic acid into diacylglycerol. Last, the enzyme diacylglycerol O-acyltransferase synthesizes triacylglycerol from diacylglycerol and a fatty acyl-CoA.

Steps:
1. NADH + Dihydroxyacetone phosphate + Hydrogen Ion => NAD + Glycerol 3-phosphate; enzyme: Glycerol-3-phosphate dehydrogenase [NAD(+)], cytoplasmic (Gpd1)
2. Oleoyl-CoA + Glycerol 3-phosphate => Coenzyme A + LPA(18:1(9Z)/0:0); enzyme: Glycerol-3-phosphate acyltransferase 1, mitochondrial (Gpam)
3. Transport: LPA(18:1(9Z)/0:0) [Mitochondrial Outer Membrane] => LPA(18:1(9Z)/0:0) [Endoplasmic Reticulum Membrane]
4. LPA(18:1(9Z)/0:0) + Arachidonyl-CoA => Coenzyme A + PA(18:1(9Z)/20:4(5Z,8Z,11Z,14Z)); enzyme: 1-acyl-sn-glycerol-3-phosphate acyltransferase beta (Agpat2)
5. PA(18:1(9Z)/20:4(5Z,8Z,11Z,14Z)) + Water => DG(18:1(9Z)/20:4(5Z,8Z,11Z,14Z)/0:0) + Phosphate; enzyme: Phosphatidate phosphatase LPIN1 (Lpin1)
6. Clupanodonoyl-CoA + DG(18:1(9Z)/20:4(5Z,8Z,11Z,14Z)/0:0) => Coenzyme A + TG(18:1(9Z)/20:4(5Z,8Z,11Z,14Z)/22:5(7Z,10Z,13Z,16Z,19Z)); enzyme: Diacylglycerol O-acyltransferase 1 (Dgat1)

Linked pathways:
Glycolysis via Dihydroxyacetone phosphate

Proteins:
Diacylglycerol O-acyltransferase 1 (Dgat1, Q9Z2A7); Glycerol-3-phosphate acyltransferase 1, mitochondrial (Gpam, Q61586); Phosphatidate phosphatase LPIN1 (Lpin1, Q91ZP3); 1-acyl-sn-glycerol-3-phosphate acyltransferase beta (Agpat2, Q8K3K7); Glycerol-3-phosphate dehydrogenase [NAD(+)], cytoplasmic (Gpd1, P13707)

Metabolites:
Arachidonyl-CoA; Clupanodonoyl-CoA; Coenzyme A; DG(18:1(9Z)/20:4(5Z,8Z,11Z,14Z)/0:0); Dihydroxyacetone phosphate; Glycerol 3-phosphate; Hydrogen Ion; LPA(18:1(9Z)/0:0); NAD; NADH; Oleoyl-CoA; PA(18:1(9Z)/20:4(5Z,8Z,11Z,14Z)); Phosphate; TG(18:1(9Z)/20:4(5Z,8Z,11Z,14Z)/22:5(7Z,10Z,13Z,16Z,19Z)); Water

Pathway: De Novo Triacylglycerol Biosynthesis TG(18:1(9Z)/20:4(5Z,8Z,11Z,14Z)/22:5(7Z,10Z,13Z,16Z,19Z)) (SMP0066556, PW067566)